Pathway: Quorum sensing - Corynebacterium diphtheriae INCA 402
KEGG pathway cdh02024
Organism: Corynebacterium diphtheriae INCA 402 (Prokaryotes > Bacteria > Actinomycetota > Corynebacterium)
The steps and any description are KEGG's general ones. This genome's genes are matched to them by orthology.
Class: Cellular Processes > Cellular community - prokaryotes

Quorum sensing (QS) is a regulatory system that allows bacteria to share information about cell density and adjust gene expression accordingly. All QS bacteria produce and release chemical signal molecules called autoinducers (AIs) that increase in concentration as a function of cell density. The most commonly studied AIs belong to one of the following three categories: acylated homoserine lactones, also referred to as AI-1, used by Gram-negative bacteria; peptide signals, used by Gram-positive bacteria; and AI-2, used by both Gram-negative and Gram-positive bacteria. QS can be divided into at least 4 steps: production of AIs by the bacterial cell; release of AIs, either actively or passively, into the surrounding environment; recognition of AIs by specific receptors; and leading to changes in gene regulation once they exceed a threshold concentration. The processes controlled by QS include virulence, competence, conjugation, antibiotic production, motility, sporulation, and biofilm formation.

Genes:
trpE (CDB402_2210): anthranilate synthase component I [K01657; EC 4.1.3.27]
trpG (CDB402_2211): anthranilate synthase component II [K01658; EC 4.1.3.27]
aroG (CDB402_1520): phospho-2-dehydro-3-deoxyheptonate aldolase [K01626; EC 2.5.1.54]
fadD6 (CDB402_0300): acyl-CoA synthetase [K01897; EC 6.2.1.3]
fadD7 (CDB402_0301): acyl-CoA synthetase [K01897; EC 6.2.1.3]
fadD2 (CDB402_1615): acyl-CoA synthetase [K01897; EC 6.2.1.3]
glxR (CDB402_0226): CRP/Fnr-family transcriptional regulator [K10914]
CDB402_1223: diaminohydroxyphosphoribosylaminopyrimidine deaminase / 5-amino-6-(5-phosphoribosylamino)uracil reductase [K11752; EC 3.5.4.26, 1.1.1.193]
CDB402_0834: putative peptide transport system secreted protein [K15580]
CDB402_0835: putative peptide transport system membrane protein [K15581]
dppC (CDB402_0836): putative peptide transport system membrane protein [K15582]
dppD (CDB402_0837): putative peptide ABC transport system ATP-binding protein [K10823, K15583]
CDB402_0246: ABC-transport system solute-binding protein [K02035]
CDB402_1268: hypothetical protein [K02035]
CDB402_1630: ABC transporter solute-binding protein [K02035]
CDB402_1979: putative substrate-binding transport protein [K02035]
ddpA (CDB402_2024): ABC-type peptide transporter solute-binding protein [K02035]
CDB402_0247: ABC-transport system permease protein [K02033]
CDB402_0426: putative oligopeptide transport system integral membrane protein [K02033]
CDB402_1631: putative oligopeptide ABC transport system membrane protein [K02033]
CDB402_1978: putative binding-protein-dependent integral membrane transport protein [K02033]
ddpB (CDB402_2025): ABC-type peptide/nickel transporter permease protein [K02033]
CDB402_0425: putative oligopeptide ABC transport system membrane protein [K02031]
CDB402_1632: putative oligopeptide ABC transport system membrane protein [K02034]
CDB402_1977: putative binding-protein-dependent integral membrane transport protein [K02031]
ddpC (CDB402_2026): ABC-type peptide/nickel transporter permease protein [K02034]
CDB402_1633: ABC transporter ATP-binding protein [K02031]
ddpD (CDB402_2027): ABC-type peptide/nickel transporter ATP-binding protein [K02031]
CDB402_0424: putative oligopeptide transport system ATP-binding protein [K02032]
CDB402_1976: ABC transporter ATP-binding protein [K02032]
CDB402_2119: putative membrane protein [K03217]
CDB402_2236: putative inner membrane protein translocase component YidC [K03217]
secE (CDB402_0344): preprotein translocase subunit SecE [K03073]
secG (CDB402_1211): preprotein translocase subunit SecG [K03075]
secY (CDB402_0449): preprotein translocase subunit SecY [K03076]
CDB402_1271: hypothetical protein [K03210]
secA1 (CDB402_0612): preprotein translocase subunit SecA [K03070; EC 7.4.2.8]
secA2 (CDB402_1112): preprotein translocase subunit SecA [K03070; EC 7.4.2.8]
ftsY (CDB402_1436): cell division protein FtsY [K03110]
srp (CDB402_1432): signal recognition particle protein [K03106; EC 3.6.5.4]
CDB402_0056: ABC transporter ATP-binding protein [K20490]
CDB402_0055: putative membrane protein [K20491]
